Aminoacyl-tRNA biosynthesis in an organism or community that the file does not name
Subsystem of gel_base_model (margu2/iGEL604-GEM), a genome-scale metabolic model of an organism or community that the file does not name. It holds 24 reactions and 21 genes.

1. L-Tyrosine:tRNA(Tyr) ligase (AMP-forming) (R02918), EC 6.1.1.1
   ATP + L-Tyrosine + tRNA(Tyr) → Diphosphate + AMP + L-Tyrosyl-tRNA(Tyr)  (system)
   Genes: IB49_05870
   Note: Included by getKEGGModelForOrganism (using HMMs)

2. L-Alanine:tRNA(Ala) ligase (AMP-forming) (R03038), EC 6.1.1.7
   ATP + L-Alanine + tRNA(Ala) → Diphosphate + AMP + L-Alanyl-tRNA  (system)
   Genes: IB49_04645
   Note: Included by getKEGGModelForOrganism (using HMMs)

3. L-Arginine:tRNA(Arg) ligase (AMP-forming) (R03646), EC 6.1.1.19
   ATP + L-Arginine + tRNA(Arg) → Diphosphate + AMP + L-Arginyl-tRNA(Arg)  (system)
   Genes: IB49_09560
   Note: Included by getKEGGModelForOrganism (using HMMs)

4. L-Aspartate:tRNAAsp ligase (AMP-forming) (R03647), EC 6.1.1.23
   ATP + L-Aspartate + tRNA(Asn) → Diphosphate + AMP + L-Aspartyl-tRNA(Asn)  (system)
   Genes: IB49_02625
   Note: Included by getKEGGModelForOrganism (using HMMs)

5. L-Asparagine:tRNA(Asn) ligase (AMP-forming) (R03648), EC 6.1.1.22
   ATP + L-Asparagine + tRNA(Asn) → Diphosphate + AMP + L-Asparaginyl-tRNA(Asn)  (system)
   Genes: IB49_02625
   Note: Included by getKEGGModelForOrganism (using HMMs)

6. Asp-tRNA(Asn):L-glutamine amido-ligase (ADP-forming) (R04212), EC 6.3.5.6
   ADP + Orthophosphate + L-Glutamate + L-Asparaginyl-tRNA(Asn) → H2O + ATP + L-Glutamine + L-Aspartyl-tRNA(Asn)  (system)
   Genes: IB49_11830
   Note: Included by getKEGGModelForOrganism (using HMMs)

7. Glu-tRNA(Gln):L-glutamine amido-ligase(ADP-forming) (R03905), EC 6.3.5.7
   ADP + Orthophosphate + L-Glutamate + Glutaminyl-tRNA ⇌ H2O + ATP + L-Glutamine + L-Glutamyl-tRNA(Gln)  (system)
   Genes: IB49_11830
   Note: Included by getKEGGModelForOrganism (using HMMs)

8. L-Glutamate:tRNA(Gln) ligase (AMP-forming) (R03651), EC 6.1.1.24
   ATP + L-Glutamate + tRNA(Gln) ⇌ Diphosphate + AMP + L-Glutamyl-tRNA(Gln)  (system)
   Genes: IB49_10700
   Note: Included by getKEGGModelForOrganism (using HMMs)

9. L-Cysteine:tRNA(Cys) ligase (AMP-forming) (R03650), EC 6.1.1.16
   ATP + L-Cysteine + tRNA(Cys) → Diphosphate + AMP + L-Cysteinyl-tRNA(Cys)  (system)
   Genes: IB49_10710
   Note: Included by getKEGGModelForOrganism (using HMMs)

10. glycine:tRNA(Gly) ligase (AMP-forming) (R03654), EC 6.1.1.14
   ATP + Glycine + tRNA(Gly) → Diphosphate + AMP + Glycyl-tRNA(Gly)  (system)
   Genes: IB49_09715
   Note: Included by getKEGGModelForOrganism (using HMMs)

11. L-Histidine:tRNA(His) ligase (AMP-forming) (R03655), EC 6.1.1.21
   ATP + L-Histidine + tRNA(His) → Diphosphate + AMP + L-Histidyl-tRNA(His)  (system)
   Genes: IB49_04730
   Note: Included by getKEGGModelForOrganism (using HMMs)

12. L-Isoleucine:tRNA(Ile) ligase (AMP-forming) (R03656), EC 6.1.1.5
   ATP + L-Isoleucine + tRNA(Ile) → Diphosphate + AMP + L-Isoleucyl-tRNA(Ile)  (system)
   Genes: IB49_15960
   Note: Included by getKEGGModelForOrganism (using HMMs)

13. L-Leucine:tRNA(Leu) ligase (AMP-forming) (R03657), EC 6.1.1.4
   ATP + L-Leucine + tRNA(Leu) → Diphosphate + AMP + L-Leucyl-tRNA  (system)
   Genes: IB49_06080
   Note: Included by getKEGGModelForOrganism (using HMMs)

14. L-lysine:tRNALys ligase (AMP-forming) (R03658), EC 6.1.1.6
   ATP + L-Lysine + tRNA(Lys) → Diphosphate + AMP + L-Lysyl-tRNA  (system)
   Genes: IB49_10590
   Note: Included by getKEGGModelForOrganism (using HMMs)

15. L-Methionine:tRNAMet ligase (AMP-forming) (R03659), EC 6.1.1.10
   ATP + L-Methionine + tRNA(Met) → Diphosphate + AMP + L-Methionyl-tRNA  (system)
   Genes: IB49_10355
   Note: Included by getKEGGModelForOrganism (using HMMs)

16. L-Phenylalanine:tRNA(Ala) ligase (AMP-forming) (R03660), EC 6.1.1.20
   ATP + L-Phenylalanine + tRNA(Phe) → Diphosphate + AMP + L-Phenylalanyl-tRNA(Phe)  (system)
   Genes: IB49_05420 or IB49_05415
   Note: Included by getKEGGModelForOrganism (using HMMs)

17. L-proline:tRNA(Pro) ligase (AMP-forming) (R03661), EC 6.1.1.15
   ATP + L-Proline + tRNA(Pro) → Diphosphate + AMP + L-Prolyl-tRNA(Pro)  (system)
   Genes: IB49_16515
   Note: Included by getKEGGModelForOrganism (using HMMs)

18. L-Serine:tRNA(Ser) ligase (AMP-forming) (R03662), EC 6.1.1.11
   ATP + L-Serine + tRNA(Ser) → Diphosphate + AMP + L-Seryl-tRNA(Ser)  (system)
   Genes: IB49_10235
   Note: Included by getKEGGModelForOrganism (using HMMs)

19. L-Threonine:tRNA(Thr) ligase (AMP-forming) (R03663), EC 6.1.1.3
   ATP + L-Threonine + tRNA(Thr) → Diphosphate + AMP + L-Threonyl-tRNA(Thr)  (system)
   Genes: IB49_05480
   Note: Included by getKEGGModelForOrganism (using HMMs)

20. L-Tryptophan -tRNA(Trp) ligase (AMP-forming) (R03664), EC 6.1.1.2
   ATP + L-Tryptophan + tRNA(Trp) → Diphosphate + AMP + L-Tryptophanyl-tRNA(Trp)  (system)
   Genes: IB49_14365
   Note: Included by getKEGGModelForOrganism (using HMMs)

21. L-Valine:tRNAVal ligase (AMP-forming) (R03665), EC 6.1.1.9
   ATP + L-Valine + tRNA(Val) → Diphosphate + AMP + L-Valyl-tRNA(Val)  (system)
   Genes: IB49_05070
   Note: Included by getKEGGModelForOrganism (using HMMs)

22. L-Aspartate:tRNA(Asp) ligase (AMP-forming) (R05577), EC 6.1.1.12, 6.1.1.23
   ATP + L-Aspartate + tRNA(Asp) → Diphosphate + AMP + L-Aspartyl-tRNA(Asp)  (system)
   Genes: IB49_04725 or IB49_02625
   Note: Included by getKEGGModelForOrganism (using HMMs)

23. L-glutamate:tRNA(Glu) ligase (AMP-forming) (R05578), EC 6.1.1.17, 6.1.1.24
   ATP + L-Glutamate + tRNA(Glu) ⇌ Diphosphate + AMP + L-Glutamyl-tRNA(Glu)  (system)
   Genes: IB49_10700
   Note: Included by getKEGGModelForOrganism (using HMMs)

24. L-serine:tRNASec ligase (AMP-forming) (R08218), EC 6.1.1.11
   ATP + L-Serine + tRNA(Sec) → Diphosphate + AMP + L-Seryl-tRNA(Sec)  (system)
   Genes: IB49_10235
   Note: Included by getKEGGModelForOrganism (using HMMs)

Genes: IB49_05870, IB49_04645, IB49_09560, IB49_02625, IB49_10710, IB49_10700, IB49_09715, IB49_04730, IB49_15960, IB49_06080, IB49_10590, IB49_10355, IB49_05420, IB49_05415, IB49_16515, IB49_10235, IB49_05480, IB49_14365, IB49_05070, IB49_11830, IB49_04725